One subsystem of Lactobacillus farciminis strain CNCM-I-3699-R (Tjmoutinho/Lactobacillus), a genome-scale metabolic model of Companilactobacillus farciminis: 8 reactions and 4 genes.
The model file names no subsystems; reactions are grouped by the subsystem or pathway that their identifiers have in BiGG, VMH, KEGG or MetaCyc, so a group may be only a fragment of its pathway.

1. 2-amino-4-hydroxy-6-hydroxymethyl-7,8-dihydropteridine-diphosphate:4-aminobenzoate 2-amino-4-hydroxydihydropteridine-6-methenyltransferase, EC 2.5.1.15
   ABEE + 2-Amino-4-hydroxy-6-hydroxymethyl-7-8-dihydropteridinediphosphate -> PPi + H+ + Dihydropteroate  (cytosol)
   Genes: 1612_._28_._peg_._2198

2. 2-amino-4-hydroxy-6-hydroxymethyl-7,8-dihydropteridine:4-aminobenzoate 2-amino-4-hydroxydihydropteridine-6-methenyltransferase, EC 2.5.1.15
   ABEE + 6-hydroxymethyl dihydropterin <-> H2O + Dihydropteroate  (cytosol)
   Genes: 1612_._28_._peg_._2198

3. 7,8-dihydropteroate:L-glutamate ligase (ADP-forming), EC 6.3.2.12, 6.3.2.17
   ATP + L-Glutamate + Dihydropteroate -> ADP + Phosphate + H+ + Dihydrofolate  (cytosol)
   Genes: (1612_._28_._peg_._2046 or 1612_._28_._peg_._2274) and (1612_._28_._peg_._2046 or 1612_._28_._peg_._2274)

4. GTP 8,9-hydrolase, EC 3.5.4.16
   H2O + GTP -> Formamidopyrimidine nucleoside triphosphate  (cytosol)
   Genes: 1612_._28_._peg_._817

5. formamidopyrimidine nucleoside triphosphate amidohydrolase, EC 3.5.4.16
   H2O + Formamidopyrimidine nucleoside triphosphate <-> Formate + H+ + 2,5-Diaminopyrimidine nucleoside triphosphate  (cytosol)
   Genes: 1612_._28_._peg_._817

6. 2,5-Diaminopyrimidine nucleoside triphosphate mutase, EC 3.5.4.16
   2,5-Diaminopyrimidine nucleoside triphosphate <-> 2,5-Diamino-6-(5'-triphosphoryl-3',4'-trihydroxy-2'-oxopentyl)- amino-4-oxopyrimidine  (cytosol)
   Genes: 1612_._28_._peg_._817

7. 2-Amino-4-hydroxy-6-(erythro-1,2,3-trihydroxypropyl) dihydropteridine triphosphate hydrolase, EC 3.5.4.16
   2,5-Diamino-6-(5'-triphosphoryl-3',4'-trihydroxy-2'-oxopentyl)- amino-4-oxopyrimidine -> H2O + 7,8-Dihydroneopterin 3'-triphosphate  (cytosol)
   Genes: 1612_._28_._peg_._817

8. Tetrahydrofolate:L-glutamate gamma-ligase (ADP-forming), EC 6.3.2.17
   ATP + L-Glutamate + Tetrahydrofolate -> ADP + Phosphate + H+ + THF-L-glutamate  (cytosol)
   Genes: (1612_._28_._peg_._2046 or 1612_._28_._peg_._2274) and (1612_._28_._peg_._2046 or 1612_._28_._peg_._2274)

Subsystem: Folate biosynthesis